RNA polymerase - Francisella tularensis subsp. tularensis SCHU S4 NR-28534
KEGG pathway ftq03020
Organism: Francisella tularensis subsp. tularensis SCHU S4 NR-28534 (Prokaryotes > Bacteria > other Gammaproteobacteria > Francisella)
Derived from the reference map by orthology, which does not show that the pathway is active here.
Class: Genetic Information Processing > Transcription

[Genes]
* rpoB (RO31_0167): DNA-directed RNA polymerase, beta subunit [K03043; EC 2.7.7.6]
* rpoC (RO31_0168): DNA-directed RNA polymerase, beta' subunit [K03046; EC 2.7.7.6]
* rpoA (RO31_0389): DNA-directed RNA polymerase, alpha subunit [K03040; EC 2.7.7.6]
* RO31_1693: RNA polymerase Rpb3/Rpb11 dimerization domain protein [K03040; EC 2.7.7.6]
* rpoZ (RO31_0800): DNA-directed RNA polymerase, omega subunit [K03060; EC 2.7.7.6]
